Cardiolipin Biosynthesis CL(i-14:0/i-16:0/i-22:0/a-17:0) (SMP0063246, PW064205)

Organism: Homo sapiens
Category: Disease

Description
Cardiolipin (CL) is an important component of the inner mitochondrial membrane where it constitutes about 20% of the total lipid composition. It is essential for the optimal function of numerous enzymes that are involved in mitochondrial energy metabolism. (Wikipedia) Cardiolipin biosynthesis occurs mainly in the mitochondria, but there also exists an alternative synthesis route for CDP-diacylglycerol that takes place in the endoplasmic reticulum. This second route may supplement this pathway. All membrane-localized enzymes are coloured dark green in the image. First, dihydroxyacetone phosphate (or glycerone phosphate) from glycolysis is used by the cytosolic enzyme glycerol-3-phosphate dehydrogenase [NAD(+)] to synthesize sn-glycerol 3-phosphate. Second, the mitochondrial outer membrane enzyme glycerol-3-phosphate acyltransferase esterifies an acyl-group to the sn-1 position of sn-glycerol 3-phosphate to form 1-acyl-sn-glycerol 3-phosphate (lysophosphatidic acid or LPA). Third, the enzyme 1-acyl-sn-glycerol-3-phosphate acyltransferase converts LPA into phosphatidic acid (PA or 1,2-diacyl-sn-glycerol 3-phosphate) by esterifying an acyl-group to the sn-2 position of the glycerol backbone. PA is then transferred to the inner mitochondrial membrane to continue cardiolipin synthesis. Fourth, magnesium-dependent phosphatidate cytidylyltransferase catalyzes the conversion of PA into CDP-diacylglycerol. Fifth, CDP-diacylglycerol--glycerol-3-phosphate 3-phosphatidyltransferase synthesizes phosphatidylglycerophosphate (PGP). Sixth, phosphatidylglycerophosphatase and protein-tyrosine phosphatase dephosphorylates PGP to form phosphatidylglycerol (PG). Last, cardiolipin synthase catalyzes the synthesis of cardiolipin by transferring a phosphatidyl group from a second CDP-diacylglycerol to PG. It requires a divalent metal cation cofactor. Newly synthesized cardiolipins undergo remodeling, a process carried out by the enzyme tafazzin. A mutated tafazzin gene disrupts this post-synthetic remodeling and causes Barth syndrome (BTHS), an X-linked human disease (PMID: 16973164). BTHS patients seem to lack acyl specificity and consequently, many potential cardiolipin species can exist (PMID: 16226238).

Proteins
Phosphatidate cytidylyltransferase 2 (CDS2, O95674); Cardiolipin synthase (CRLS1, Q9UJA2); CDP-diacylglycerol--glycerol-3-phosphate 3-phosphatidyltransferase, mitochondrial (PGS1, Q32NB8); Glycerol-3-phosphate acyltransferase 1, mitochondrial (GPAM, Q9HCL2); Glycerol-3-phosphate dehydrogenase [NAD(+)], cytoplasmic (GPD1, P21695); Phosphatidylglycerophosphatase and protein-tyrosine phosphatase 1 (PTPMT1, Q8WUK0); 1-acyl-sn-glycerol-3-phosphate acyltransferase epsilon (AGPAT5, Q9NUQ2)

Metabolites
CDP-DG(i-14:0/i-16:0); CDP-DG(i-22:0/a-17:0); CL(i-14:0/i-16:0/i-22:0/a-17:0); Coenzyme A; Cytidine monophosphate; Cytidine triphosphate; Dihydroxyacetone phosphate; Glycerol 3-phosphate; Hydrogen Ion; Isohexadecanoyl-CoA; Isotetradecanoyl-CoA; LPA(i-14:0/0:0); NAD; NADH; PA(i-14:0/i-16:0); PG(i-14:0/i-16:0); PGP(i-14:0/i-16:0); Phosphate; Pyrophosphate; Water

Reactions
1. NADH + Dihydroxyacetone phosphate + Hydrogen Ion => NAD + Glycerol 3-phosphate; catalysed by Glycerol-3-phosphate dehydrogenase [NAD(+)], cytoplasmic (GPD1)
2. Isotetradecanoyl-CoA + Glycerol 3-phosphate => Coenzyme A + LPA(i-14:0/0:0); catalysed by Glycerol-3-phosphate acyltransferase 1, mitochondrial (GPAM)
3. LPA(i-14:0/0:0) + Isohexadecanoyl-CoA => Coenzyme A + PA(i-14:0/i-16:0); catalysed by 1-acyl-sn-glycerol-3-phosphate acyltransferase epsilon (AGPAT5)
4. Cytidine triphosphate + PA(i-14:0/i-16:0) => CDP-DG(i-14:0/i-16:0) + Pyrophosphate; catalysed by Phosphatidate cytidylyltransferase 2 (CDS2); EC 2.7.7.41
5. CDP-DG(i-14:0/i-16:0) + Glycerol 3-phosphate => Cytidine monophosphate + PGP(i-14:0/i-16:0); catalysed by CDP-diacylglycerol--glycerol-3-phosphate 3-phosphatidyltransferase, mitochondrial (PGS1); EC 2.7.8.5
6. Water + PGP(i-14:0/i-16:0) => PG(i-14:0/i-16:0) + Phosphate; catalysed by Phosphatidylglycerophosphatase and protein-tyrosine phosphatase 1 (PTPMT1)
7. PG(i-14:0/i-16:0) + CDP-DG(i-22:0/a-17:0) => Cytidine monophosphate + CL(i-14:0/i-16:0/i-22:0/a-17:0); catalysed by Cardiolipin synthase (CRLS1)

Linked pathways
Glycolysis via Dihydroxyacetone phosphate

References
PMID 16678169, PMID 21173190, PMID 22409430, PMID 18238778, PMID 16460752, PMID 24549054, PMID 7772607, PMID 14702039, PMID 17974005